NAD metabolism in Bacteroides sp. 4_1_36
Subsystem of AGORA 1.03 Bacteroides sp. 4_1_36, a genome-scale metabolic model of Bacteroides sp. 4_1_36. It holds 16 reactions and 13 genes.

1. L-aspartate oxidase, EC 1.4.3.16, 1.4.3.2
   L-aspartate(1-) + H2O + O2 -> Hydrogen peroxide + Ammonium + Oxaloacetate  (cytosol)
   Genes: 457393.3.peg.307

2. L-aspartate oxidase, EC 1.5.99
   L-aspartate(1-) + Fumarate -> H+ + Iminoaspartate + Succinate  (cytosol)

3. quinolinate synthase, EC 2.5.1.72
   Dihydroxyacetone phosphate + Iminoaspartate -> 2 H2O + phosphate + quinolinate(2-)  (cytosol)
   Genes: 457393.3.peg.290

4. Nicotinate-Nucleotide Diphosphorylase (Carboxylating), EC 2.4.2.19
   2 H+ + 5-Phospho-alpha-D-ribose 1-diphosphate + quinolinate(2-) -> CO2 + Nicotinate D-ribonucleotide + Diphosphate  (cytosol)
   Genes: 457393.3.peg.2863

5. Nicotinate-Nucleotide Adenylyltransferase, EC 2.7.7.1, 2.7.7.18
   ATP + H+ + Nicotinate D-ribonucleotide -> Deamino-NAD+ + Diphosphate  (cytosol)
   Genes: 457393.3.peg.2998

6. NAD synthase (nh3), EC 6.3.1.5, 6.3.5.1
   ATP + Deamino-NAD+ + Ammonium -> AMP + H+ + NAD+ + Diphosphate  (cytosol)
   Genes: 457393.3.peg.1591

7. NAD Synthase (Glutamine-Hydrolysing), EC 6.3.5.1
   ATP + Deamino-NAD+ + L-glutamine + H2O -> AMP + L-glutamate(1-) + H+ + NAD+ + Diphosphate  (cytosol)
   Genes: 457393.3.peg.1591

8. Nicotinate-nucleotide dimethylbenzimidazole phosphoribosyltransferase, EC 2.4.2.21
   5,6-Dimethylbenzimidazole + Nicotinate D-ribonucleotide -> N1-(5-Phospho-alpha-D-ribosyl)-5,6-dimethylbenzimidazole + H+ + Nicotinate  (cytosol)
   Genes: 457393.3.peg.1164

9. NAPRTase, EC 2.4.2.11
   H+ + Nicotinate + 5-Phospho-alpha-D-ribose 1-diphosphate -> Nicotinate D-ribonucleotide + Diphosphate  (cytosol)
   Genes: 457393.3.peg.1153

10. Nicotinate D-Ribonucleotide Phosphohydrolase, EC 3.1.3.-, 3.1.3.5
   H2O + Nicotinate D-ribonucleotide -> Nicotinate D-ribonucleoside + phosphate  (cytosol)
   Genes: 457393.3.peg.1035 or (457393.3.peg.892 and 457393.3.peg.893)

11. nucleotide phosphatase, EC 2.4.2.1
   H+ + Nicotinate + alpha-D-Ribose 1-phosphate <-> Nicotinate D-ribonucleoside + phosphate  (cytosol)
   Genes: 457393.3.peg.1704 or 457393.3.peg.3849

12. L-aspartate oxidase, EC 1.4.3.16
   L-aspartate(1-) + O2 -> Hydrogen peroxide + H+ + Iminoaspartate  (cytosol)
   Genes: 457393.3.peg.307

13. L-aspartate oxidase
   L-aspartate(1-) + FMN -> Reduced FMN + H+ + Iminoaspartate  (cytosol)
   Genes: 457393.3.peg.307

14. NAD Kinase, EC 2.7.1.23
   ATP + NAD+ -> ADP + H+ + NADP+  (cytosol)
   Genes: 457393.3.peg.2132

15. NAD kinase (dTTP), EC 2.7.1.23
   dTTP + NAD+ -> dTDP + H+ + NADP+  (cytosol)
   Genes: 457393.3.peg.2132

16. Purine-Nucleoside Phosphorylase, EC 2.4.2, 2.4.2.1
   phosphate + N-Ribosylnicotinamide <-> H+ + Nicotinamide + alpha-D-Ribose 1-phosphate  (cytosol)
   Genes: 457393.3.peg.1704 or 457393.3.peg.3849